Pathway: RNA degradation - Klebsiella sp. MPUS7
KEGG pathway klp03018
Organism: Klebsiella sp. MPUS7 (Prokaryotes > Bacteria > Enterobacteria > Klebsiella)
Derived from the reference map by orthology, which does not show that the pathway is active here.
Only part of this genome's gene assignments is listed here.
Class: Genetic Information Processing > Folding, sorting and degradation

The correct processing, quality control and turnover of cellular RNA molecules are critical to many aspects in the expression of genetic information. In eukaryotes, two major pathways of mRNA decay exist and both pathways are initiated by poly(A) shortening of the mRNA. In the 5' to 3' pathway, this is followed by decapping which then permits the 5' to 3' exonucleolytic degradation of transcripts. In the 3' to 5' pathway, the exosome, a large multisubunit complex, plays a key role. The exosome exists in archaeal cells, too. In bacteria, endoribonuclease E, a key enzyme involved in RNA decay and processing, organizes a protein complex called degradosome. RNase E or R interacts with the phosphate-dependent exoribonuclease polynucleotide phosphorylase, DEAD-box helicases, and additional factors in the RNA-degrading complex.

[Genes]
- pfkA (GUC22_26475): 6-phosphofructokinase [K00850; EC 2.7.1.11]
- GUC22_26715: permease [K00850; EC 2.7.1.11]
- ppk1 (GUC22_06630): polyphosphate kinase [K00937; EC 2.7.4.1]
- pnp (GUC22_02820): polyribonucleotide nucleotidyltransferase [K00962; EC 2.7.7.8]
- pcnB (GUC22_22235): poly(A) polymerase [K00970; EC 2.7.7.19]
- rho (GUC22_26145): transcription termination factor Rho [K03628]
- hfq (GUC22_24525): host factor-I protein [K03666]
- rhlB (GUC22_26155): ATP-dependent RNA helicase RhlB [K03732; EC 5.6.2.7]
- dnaK (GUC22_23015): molecular chaperone DnaK [K04043]
- groL (GUC22_24710): chaperonin GroEL [K04077; EC 5.6.1.7]
- GUC22_16240: ribonuclease E [K08300; EC 3.1.26.12]
- rppH (GUC22_04555): putative (di)nucleoside polyphosphate hydrolase [K08311; EC 3.6.1.-]
- rhlE (GUC22_18360): ATP-dependent RNA helicase RhlE [K11927; EC 5.6.2.7]
